One subsystem of AGORA2 Leuconostoc mesenteroides subsp mesenteroides J18, a genome-scale metabolic model of Leuconostoc mesenteroides subsp mesenteroides J18, version 2.01: 16 reactions and 15 genes.
Reactions are grouped by the subsystem they have in other AGORA2 strains.

1. S-Adenosyl-L-methionine:zymosterol C-methyltransferase
   S-Adenosyl-L-methionine + zymosterol ⇌ S-Adenosyl-L-homocysteine + Fecosterol + proton  (cytoplasm)
   Genes: WP_014324955.1 or WP_011679304.1 or MI1_RS02205 or MI1_RS06575

2. S-Adenosyl-L-methionine: Cycloartenol Methyltransferase
   S-Adenosyl-L-methionine + Cycloartenol ⇌ 24-Methylenecycloartanol + S-Adenosyl-L-homocysteine + proton  (cytoplasm)
   Genes: MI1_RS02205 or MI1_RS06575 or WP_011679304.1 or WP_014324955.1

3. S-Adenosyl-L-methionine:5,7,4-trihydroxyflavone 4-O-methyltransferase
   S-Adenosyl-L-methionine + Apigenin ⇌ Acacetin + S-Adenosyl-L-homocysteine + proton  (cytoplasm)
   Genes: MI1_RS03820 or WP_014324548.1

4. Deoxylimonate A-ring-lactonohydrolase
   Deoxylimonate + Water ⇌ Deoxylimononic acid D-ring-lactone + proton  (cytoplasm)
   Genes: WP_014324531.1 or WP_014324486.1

5. hydroxycinnamoyl-CoA:anthocyanidin 3,5-diglucoside 5-O-glucoside-6-O-hydroxycinnamoyltransferase
   Caffeoyl-CoA + Pelargonidin 3,5-di-beta-D-glucoside ⇌ Coenzyme A + proton + Pelargonidin 3-glucoside 5-caffeoylglucoside  (cytoplasm)
   Genes: MI1_RS07365

6. hydroxycinnamoyl-CoA:anthocyanidin 3,5-diglucoside 5-O-glucoside-6-O-hydroxycinnamoyltransferase
   Caffeoyl-CoA + Delphinidin 3,5-diglucoside ⇌ Coenzyme A + Delphinidin 3-glucoside 5-caffoyl-glucoside + proton  (cytoplasm)
   Genes: MI1_RS07365

7. hydroxycinnamoyl-CoA:anthocyanidin 3,5-diglucoside 5-O-glucoside-6-O-hydroxycinnamoyltransferase
   4-coumaroyl-CoA(4-) + Pelargonidin 3,5-di-beta-D-glucoside ⇌ Pelargonidin 3-O-beta-D-glucoside 5-O-(6-coumaroyl-beta-D-glucoside) + Coenzyme A  (cytoplasm)
   Genes: MI1_RS07365

8. hydroxycinnamoyl-CoA:anthocyanidin 3,5-diglucoside 5-O-glucoside-6-O-hydroxycinnamoyltransferase
   4-coumaroyl-CoA(4-) + Delphinidin 3,5-diglucoside ⇌ Delphinidin 3-O-beta-D-glucoside 5-O-(6-coumaroyl-beta-D-glucoside) + Coenzyme A  (cytoplasm)
   Genes: MI1_RS07365

9. hydroxycinnamoyl-CoA:anthocyanidin 3,5-diglucoside 5-O-glucoside-6-O-hydroxycinnamoyltransferase
   Caffeoyl-CoA + Cyanin ⇌ Cyanidin 3-glucoside 5-caffeoylglucoside + Coenzyme A + proton  (cytoplasm)
   Genes: MI1_RS07365

10. hydroxycinnamoyl-CoA:anthocyanidin 3,5-diglucoside 5-O-glucoside-6-O-hydroxycinnamoyltransferase
   4-coumaroyl-CoA(4-) + Cyanin ⇌ Cyanidin 3-O-beta-D-glucoside 5-O-(6-coumaroyl-beta-D-glucoside) + Coenzyme A  (cytoplasm)
   Genes: MI1_RS07365

11. 4-Methylumbelliferyl-acetate acylhydrolase
   4-Methylumbelliferyl acetate + Water ⇌ Acetate + proton + Hymecromone  (cytoplasm)
   Genes: WP_014324972.1

12. (R)-mandelate:NAD+ 2-oxidoreductase
   Nicotinamide adenine dinucleotide + (R)-Mandelate ⇌ Benzoylformate + proton + Nicotinamide adenine dinucleotide - reduced  (cytoplasm)
   Genes: MI1_RS08665 or WP_011680483.1

13. (R)-(+)-Citronellal:NAD+ Oxidoreductase
   Water + Nicotinamide adenine dinucleotide + (R)-(+)-Citronellal ⇌ Citronellate + 2 proton + Nicotinamide adenine dinucleotide - reduced  (cytoplasm)
   Genes: WP_011680483.1 or MI1_RS08665

14. (S)-(-)-Citronellal:NAD+ Oxidoreductase
   Water + Nicotinamide adenine dinucleotide + (S)-3,7-Dimethyloct-6-enal ⇌ Citronellate + 2 proton + Nicotinamide adenine dinucleotide - reduced  (cytoplasm)
   Genes: WP_011680483.1 or MI1_RS08665

15. violaxanthin-neoxanthin isomerase (epoxide-opening)
   Violaxanthin ⇌ Neoxanthin  (cytoplasm)
   Genes: MI1_RS07310 or MI1_RS08325 or WP_014325055.1

16. violaxanthin-neoxanthin isomerase (epoxide-opening)
   9-cis-Neoxanthin ⇌ 9-cis-Violaxanthin  (cytoplasm)
   Genes: MI1_RS07310 or MI1_RS08325 or WP_014325055.1

Genes: WP_014324955.1, WP_011679304.1, MI1_RS02205, MI1_RS06575, WP_014324531.1, WP_014324486.1, MI1_RS07365, WP_014324972.1, MI1_RS08665, WP_011680483.1, MI1_RS03820, WP_014324548.1, MI1_RS07310, MI1_RS08325, WP_014325055.1

Subsystem: Flavonoid, isoflavonoid, and polyphenol metabolism